Metabolic pathways - Nocardia seriolae (part 1 of 9)
KEGG pathway nsr01100
Organism: Nocardia seriolae (Prokaryotes > Bacteria > Actinomycetota > Nocardia)
Projected from a reference pathway through KEGG orthologs, so not all of it need apply to this organism.
Class: Pathway map

## Fatty acid biosynthesis, elongation (module M00083, complete in this genome)
(1) Acetyl-[acyl-carrier protein] + Malonyl-[acyl-carrier protein] <=> Acetoacetyl-[acp]. Acetyl-[acyl-carrier protein] + Malonyl-[acyl-carrier protein] <=> Acetoacetyl-[acp] + CO2 + Acyl-carrier protein (R04355, EC 2.3.1.179, 2.3.1.-). Catalysed by 3-oxoacyl-[acyl-carrier-protein] synthase II: fabF (NS506_03603), NS506_03669, NS506_03670, NS506_03672; fatty acid synthase, bacteria type: NS506_02387.
(2) Acetoacetyl-[acp] <=> (3R)-3-Hydroxybutanoyl-[acyl-carrier protein]. (3R)-3-Hydroxybutanoyl-[acyl-carrier protein] + NADP+ <=> Acetoacetyl-[acp] + NADPH + H+ (R04533, EC 1.1.1.100, 2.3.1.-). Catalysed by 3-oxoacyl-[acyl-carrier protein] reductase: NS506_01056, NS506_01278, NS506_03295, NS506_03674, NS506_04039, NS506_04393, NS506_05455, NS506_05763, NS506_06456, NS506_07070; fatty acid synthase, bacteria type: NS506_02387.
(3) (3R)-3-Hydroxybutanoyl-[acyl-carrier protein] <=> But-2-enoyl-[acyl-carrier protein]. (3R)-3-Hydroxybutanoyl-[acyl-carrier protein] <=> But-2-enoyl-[acyl-carrier protein] + H2O (R04428, EC 4.2.1.59, 2.3.1.-). Catalysed by 3-hydroxyacyl-[acyl-carrier-protein] dehydratase: fabZ (NS506_03671), NS506_03673; fatty acid synthase, bacteria type: NS506_02387.
(4) But-2-enoyl-[acyl-carrier protein] <=> Butyryl-[acp]. Butyryl-[acp] + NAD+ <=> But-2-enoyl-[acyl-carrier protein] + NADH + H+ (R04429, EC 2.3.1.-). Catalysed by fatty acid synthase, bacteria type: NS506_02387.
(5) Butyryl-[acp] + Malonyl-[acyl-carrier protein] <=> 3-Oxohexanoyl-[acp]. Butyryl-[acp] + Malonyl-[acyl-carrier protein] <=> 3-Oxohexanoyl-[acp] + CO2 + Acyl-carrier protein (R04952, EC 2.3.1.179, 2.3.1.-). Catalysed by 3-oxoacyl-[acyl-carrier-protein] synthase II: fabF, NS506_03669, NS506_03670, NS506_03672; fatty acid synthase, bacteria type: NS506_02387.
(6) 3-Oxohexanoyl-[acp] <=> (3R)-3-Hydroxyhexanoyl-[acyl-carrier protein]. (3R)-3-Hydroxyhexanoyl-[acyl-carrier protein] + NADP+ <=> 3-Oxohexanoyl-[acp] + NADPH + H+ (R04953, EC 1.1.1.100, 2.3.1.-). Catalysed by 3-oxoacyl-[acyl-carrier protein] reductase: NS506_01056, NS506_01278, NS506_03295, NS506_03674, NS506_04039, NS506_04393, NS506_05455, NS506_05763, NS506_06456, NS506_07070; fatty acid synthase, bacteria type: NS506_02387.
(7) (3R)-3-Hydroxyhexanoyl-[acyl-carrier protein] <=> trans-Hex-2-enoyl-[acp]. (3R)-3-Hydroxyhexanoyl-[acyl-carrier protein] <=> trans-Hex-2-enoyl-[acp] + H2O (R04954, EC 4.2.1.59, 2.3.1.-). Catalysed by 3-hydroxyacyl-[acyl-carrier-protein] dehydratase: fabZ, NS506_03673; fatty acid synthase, bacteria type: NS506_02387.
(8) trans-Hex-2-enoyl-[acp] <=> Hexanoyl-[acp]. Hexanoyl-[acp] + NAD+ <=> trans-Hex-2-enoyl-[acp] + NADH + H+ (R04955, EC 2.3.1.-). Catalysed by fatty acid synthase, bacteria type: NS506_02387.
(9) Hexanoyl-[acp] + Malonyl-[acyl-carrier protein] <=> 3-Oxooctanoyl-[acp]. Hexanoyl-[acp] + Malonyl-[acyl-carrier protein] <=> 3-Oxooctanoyl-[acp] + CO2 + Acyl-carrier protein (R04957, EC 2.3.1.179, 2.3.1.-). Catalysed by 3-oxoacyl-[acyl-carrier-protein] synthase II: fabF, NS506_03669, NS506_03670, NS506_03672; fatty acid synthase, bacteria type: NS506_02387.
(10) 3-Oxooctanoyl-[acp] <=> (3R)-3-Hydroxyoctanoyl-[acyl-carrier protein]. (3R)-3-Hydroxyoctanoyl-[acyl-carrier protein] + NADP+ <=> 3-Oxooctanoyl-[acp] + NADPH + H+ (R04536, EC 1.1.1.100, 2.3.1.-). Catalysed by 3-oxoacyl-[acyl-carrier protein] reductase: NS506_01056, NS506_01278, NS506_03295, NS506_03674, NS506_04039, NS506_04393, NS506_05455, NS506_05763, NS506_06456, NS506_07070; fatty acid synthase, bacteria type: NS506_02387.
(11) (3R)-3-Hydroxyoctanoyl-[acyl-carrier protein] <=> trans-Oct-2-enoyl-[acp]. (3R)-3-Hydroxyoctanoyl-[acyl-carrier protein] <=> trans-Oct-2-enoyl-[acp] + H2O (R04537, EC 4.2.1.59, 2.3.1.-). Catalysed by 3-hydroxyacyl-[acyl-carrier-protein] dehydratase: fabZ, NS506_03673; fatty acid synthase, bacteria type: NS506_02387.
(12) trans-Oct-2-enoyl-[acp] <=> Octanoyl-[acp]. Octanoyl-[acp] + NAD+ <=> trans-Oct-2-enoyl-[acp] + NADH + H+ (R04958, EC 2.3.1.-). Catalysed by fatty acid synthase, bacteria type: NS506_02387.
(13) Octanoyl-[acp] + Malonyl-[acyl-carrier protein] <=> 3-Oxodecanoyl-[acp]. Octanoyl-[acp] + Malonyl-[acyl-carrier protein] <=> 3-Oxodecanoyl-[acp] + CO2 + Acyl-carrier protein (R04960, EC 2.3.1.179, 2.3.1.-). Catalysed by 3-oxoacyl-[acyl-carrier-protein] synthase II: fabF, NS506_03669, NS506_03670, NS506_03672; fatty acid synthase, bacteria type: NS506_02387.
(14) 3-Oxodecanoyl-[acp] <=> (3R)-3-Hydroxydecanoyl-[acyl-carrier protein]. (3R)-3-Hydroxydecanoyl-[acyl-carrier protein] + NADP+ <=> 3-Oxodecanoyl-[acp] + NADPH (R04534, EC 1.1.1.100, 2.3.1.-). Catalysed by 3-oxoacyl-[acyl-carrier protein] reductase: NS506_01056, NS506_01278, NS506_03295, NS506_03674, NS506_04039, NS506_04393, NS506_05455, NS506_05763, NS506_06456, NS506_07070; fatty acid synthase, bacteria type: NS506_02387.
(15) (3R)-3-Hydroxydecanoyl-[acyl-carrier protein] <=> trans-Dec-2-enoyl-[acp]. (3R)-3-Hydroxydecanoyl-[acyl-carrier protein] <=> trans-Dec-2-enoyl-[acp] + H2O (R04535, EC 4.2.1.59, 2.3.1.-). Catalysed by 3-hydroxyacyl-[acyl-carrier-protein] dehydratase: fabZ, NS506_03673; fatty acid synthase, bacteria type: NS506_02387.
(16) trans-Dec-2-enoyl-[acp] <=> Decanoyl-[acp]. Decanoyl-[acp] + NAD+ <=> trans-Dec-2-enoyl-[acp] + NADH + H+ (R04961, EC 2.3.1.-). Catalysed by fatty acid synthase, bacteria type: NS506_02387.
(17) Decanoyl-[acp] + Malonyl-[acyl-carrier protein] <=> 3-Oxododecanoyl-[acp]. Decanoyl-[acp] + Malonyl-[acyl-carrier protein] <=> 3-Oxododecanoyl-[acp] + CO2 + Acyl-carrier protein (R04963, EC 2.3.1.179, 2.3.1.-). Catalysed by 3-oxoacyl-[acyl-carrier-protein] synthase II: fabF, NS506_03669, NS506_03670, NS506_03672; fatty acid synthase, bacteria type: NS506_02387.
(18) 3-Oxododecanoyl-[acp] <=> (3R)-3-Hydroxydodecanoyl-[acyl-carrier protein]. (3R)-3-Hydroxydodecanoyl-[acyl-carrier protein] + NADP+ <=> 3-Oxododecanoyl-[acp] + NADPH + H+ (R04964, EC 1.1.1.100, 2.3.1.-). Catalysed by 3-oxoacyl-[acyl-carrier protein] reductase: NS506_01056, NS506_01278, NS506_03295, NS506_03674, NS506_04039, NS506_04393, NS506_05455, NS506_05763, NS506_06456, NS506_07070; fatty acid synthase, bacteria type: NS506_02387.
(19) (3R)-3-Hydroxydodecanoyl-[acyl-carrier protein] <=> trans-Dodec-2-enoyl-[acp]. (3R)-3-Hydroxydodecanoyl-[acyl-carrier protein] <=> trans-Dodec-2-enoyl-[acp] + H2O (R04965, EC 4.2.1.59, 2.3.1.-). Catalysed by 3-hydroxyacyl-[acyl-carrier-protein] dehydratase: fabZ, NS506_03673; fatty acid synthase, bacteria type: NS506_02387.
(20) trans-Dodec-2-enoyl-[acp] <=> Dodecanoyl-[acyl-carrier protein]. Dodecanoyl-[acyl-carrier protein] + NAD+ <=> trans-Dodec-2-enoyl-[acp] + NADH + H+ (R04724, EC 2.3.1.-). Catalysed by fatty acid synthase, bacteria type: NS506_02387.
(21) Dodecanoyl-[acyl-carrier protein] + Malonyl-[acyl-carrier protein] <=> 3-Oxotetradecanoyl-[acp]. Dodecanoyl-[acyl-carrier protein] + Malonyl-[acyl-carrier protein] <=> 3-Oxotetradecanoyl-[acp] + CO2 + Acyl-carrier protein (R04726, EC 2.3.1.179, 2.3.1.-). Catalysed by 3-oxoacyl-[acyl-carrier-protein] synthase II: fabF, NS506_03669, NS506_03670, NS506_03672; fatty acid synthase, bacteria type: NS506_02387.
(22) 3-Oxotetradecanoyl-[acp] <=> (3R)-3-Hydroxytetradecanoyl-[acyl-carrier protein]. (3R)-3-Hydroxytetradecanoyl-[acyl-carrier protein] + NADP+ <=> 3-Oxotetradecanoyl-[acp] + NADPH + H+ (R04566, EC 1.1.1.100, 2.3.1.-). Catalysed by 3-oxoacyl-[acyl-carrier protein] reductase: NS506_01056, NS506_01278, NS506_03295, NS506_03674, NS506_04039, NS506_04393, NS506_05455, NS506_05763, NS506_06456, NS506_07070; fatty acid synthase, bacteria type: NS506_02387.
(23) (3R)-3-Hydroxytetradecanoyl-[acyl-carrier protein] <=> trans-Tetradec-2-enoyl-[acp]. (3R)-3-Hydroxytetradecanoyl-[acyl-carrier protein] <=> trans-Tetradec-2-enoyl-[acp] + H2O (R04568, EC 4.2.1.59, 2.3.1.-). Catalysed by 3-hydroxyacyl-[acyl-carrier-protein] dehydratase: fabZ, NS506_03673; fatty acid synthase, bacteria type: NS506_02387.
(24) trans-Tetradec-2-enoyl-[acp] <=> Tetradecanoyl-[acp]. Tetradecanoyl-[acp] + NAD+ <=> trans-Tetradec-2-enoyl-[acp] + NADH + H+ (R04966, EC 2.3.1.-). Catalysed by fatty acid synthase, bacteria type: NS506_02387.
(25) Tetradecanoyl-[acp] + Malonyl-[acyl-carrier protein] <=> 3-Oxohexadecanoyl-[acp]. Tetradecanoyl-[acp] + Malonyl-[acyl-carrier protein] <=> 3-Oxohexadecanoyl-[acp] + CO2 + Acyl-carrier protein (R04968, EC 2.3.1.179, 2.3.1.-). Catalysed by 3-oxoacyl-[acyl-carrier-protein] synthase II: fabF, NS506_03669, NS506_03670, NS506_03672; fatty acid synthase, bacteria type: NS506_02387.
(26) 3-Oxohexadecanoyl-[acp] <=> (3R)-3-Hydroxypalmitoyl-[acyl-carrier protein]. (3R)-3-Hydroxypalmitoyl-[acyl-carrier protein] + NADP+ <=> 3-Oxohexadecanoyl-[acp] + NADPH + H+ (R04543, EC 1.1.1.100, 2.3.1.-). Catalysed by 3-oxoacyl-[acyl-carrier protein] reductase: NS506_01056, NS506_01278, NS506_03295, NS506_03674, NS506_04039, NS506_04393, NS506_05455, NS506_05763, NS506_06456, NS506_07070; fatty acid synthase, bacteria type: NS506_02387.
(27) (3R)-3-Hydroxypalmitoyl-[acyl-carrier protein] <=> trans-Hexadec-2-enoyl-[acp]. (3R)-3-Hydroxypalmitoyl-[acyl-carrier protein] <=> trans-Hexadec-2-enoyl-[acp] + H2O (R04544, EC 4.2.1.59, 2.3.1.-). Catalysed by 3-hydroxyacyl-[acyl-carrier-protein] dehydratase: fabZ, NS506_03673; fatty acid synthase, bacteria type: NS506_02387.
(28) trans-Hexadec-2-enoyl-[acp] <=> Hexadecanoyl-[acp]. Hexadecanoyl-[acp] + NAD+ <=> trans-Hexadec-2-enoyl-[acp] + NADH + H+ (R04969, EC 2.3.1.-). Catalysed by fatty acid synthase, bacteria type: NS506_02387.

## beta-Oxidation (module M00087, complete in this genome)
(1) Palmitoyl-CoA <=> trans-Hexadec-2-enoyl-CoA. Palmitoyl-CoA + FAD <=> trans-Hexadec-2-enoyl-CoA + FADH2 (R01279, EC 1.3.3.6, 1.3.8.7, 1.3.8.8). Catalysed by acyl-CoA oxidase: NS506_05360; acyl-CoA dehydrogenase: NS506_01180, NS506_01199, NS506_01209, NS506_02531, NS506_03846, NS506_04634, NS506_04828, NS506_05264, NS506_05310; long-chain-acyl-CoA dehydrogenase: NS506_03296, NS506_06072.
(2) trans-Hexadec-2-enoyl-CoA <=> (S)-3-Hydroxyhexadecanoyl-CoA. (S)-3-Hydroxyhexadecanoyl-CoA <=> trans-Hexadec-2-enoyl-CoA + H2O (R04738, EC 4.2.1.17). Catalysed by enoyl-CoA hydratase: NS506_01422, NS506_05844, NS506_06680, NS506_07230; 3-hydroxyacyl-CoA dehydrogenase / enoyl-CoA hydratase / 3-hydroxybutyryl-CoA epimerase: fadJ (NS506_00919).
(3) (S)-3-Hydroxyhexadecanoyl-CoA <=> 3-Oxopalmitoyl-CoA. (S)-3-Hydroxyhexadecanoyl-CoA + NAD+ <=> 3-Oxopalmitoyl-CoA + NADH + H+ (R04737, EC 1.1.1.35). Catalysed by 3-hydroxyacyl-CoA dehydrogenase / enoyl-CoA hydratase / 3-hydroxybutyryl-CoA epimerase: fadJ.
(4) 3-Oxopalmitoyl-CoA <=> Tetradecanoyl-CoA + Acetyl-CoA. Tetradecanoyl-CoA + Acetyl-CoA <=> CoA + 3-Oxopalmitoyl-CoA (R03991, EC 2.3.1.16). Catalysed by acetyl-CoA acyltransferase: fadA (NS506_00464), NS506_02090, NS506_04572, NS506_05411, NS506_07383.
(5) Tetradecanoyl-CoA <=> trans-Tetradec-2-enoyl-CoA. Tetradecanoyl-CoA + FAD <=> trans-Tetradec-2-enoyl-CoA + FADH2 (R03990, EC 1.3.3.6, 1.3.8.7, 1.3.8.8). Catalysed by acyl-CoA oxidase: NS506_05360; acyl-CoA dehydrogenase: NS506_01180, NS506_01199, NS506_01209, NS506_02531, NS506_03846, NS506_04634, NS506_04828, NS506_05264, NS506_05310; long-chain-acyl-CoA dehydrogenase: NS506_03296, NS506_06072.
(6) trans-Tetradec-2-enoyl-CoA <=> (S)-3-Hydroxytetradecanoyl-CoA. (S)-3-Hydroxytetradecanoyl-CoA <=> trans-Tetradec-2-enoyl-CoA + H2O (R04740, EC 4.2.1.17). Catalysed by enoyl-CoA hydratase: NS506_01422, NS506_05844, NS506_06680, NS506_07230; 3-hydroxyacyl-CoA dehydrogenase / enoyl-CoA hydratase / 3-hydroxybutyryl-CoA epimerase: fadJ.
(7) (S)-3-Hydroxytetradecanoyl-CoA <=> 3-Oxotetradecanoyl-CoA. (S)-3-Hydroxytetradecanoyl-CoA + NAD+ <=> 3-Oxotetradecanoyl-CoA + NADH (R04739, EC 1.1.1.35). Catalysed by 3-hydroxyacyl-CoA dehydrogenase / enoyl-CoA hydratase / 3-hydroxybutyryl-CoA epimerase: fadJ.
(8) 3-Oxotetradecanoyl-CoA <=> Lauroyl-CoA + Acetyl-CoA. Lauroyl-CoA + Acetyl-CoA <=> CoA + 3-Oxotetradecanoyl-CoA (R03858, EC 2.3.1.16). Catalysed by acetyl-CoA acyltransferase: fadA, NS506_02090, NS506_04572, NS506_05411, NS506_07383.
(9) Lauroyl-CoA <=> 2-trans-Dodecenoyl-CoA. Lauroyl-CoA + FAD <=> 2-trans-Dodecenoyl-CoA + FADH2 (R03857, EC 1.3.3.6, 1.3.8.7, 1.3.8.8). Catalysed by acyl-CoA oxidase: NS506_05360; acyl-CoA dehydrogenase: NS506_01180, NS506_01199, NS506_01209, NS506_02531, NS506_03846, NS506_04634, NS506_04828, NS506_05264, NS506_05310; long-chain-acyl-CoA dehydrogenase: NS506_03296, NS506_06072.
(10) 2-trans-Dodecenoyl-CoA <=> (S)-3-Hydroxydodecanoyl-CoA. (S)-3-Hydroxydodecanoyl-CoA <=> 2-trans-Dodecenoyl-CoA + H2O (R04170, EC 4.2.1.17). Catalysed by enoyl-CoA hydratase: NS506_01422, NS506_05844, NS506_06680, NS506_07230; 3-hydroxyacyl-CoA dehydrogenase / enoyl-CoA hydratase / 3-hydroxybutyryl-CoA epimerase: fadJ.
(11) (S)-3-Hydroxydodecanoyl-CoA <=> 3-Oxododecanoyl-CoA. (S)-3-Hydroxydodecanoyl-CoA + NAD+ <=> 3-Oxododecanoyl-CoA + NADH + H+ (R04741, EC 1.1.1.35). Catalysed by 3-hydroxyacyl-CoA dehydrogenase / enoyl-CoA hydratase / 3-hydroxybutyryl-CoA epimerase: fadJ.
(12) 3-Oxododecanoyl-CoA <=> Decanoyl-CoA + Acetyl-CoA. Decanoyl-CoA + Acetyl-CoA <=> CoA + 3-Oxododecanoyl-CoA (R04742, EC 2.3.1.16). Catalysed by acetyl-CoA acyltransferase: fadA, NS506_02090, NS506_04572, NS506_05411, NS506_07383.
(13) Decanoyl-CoA <=> trans-Dec-2-enoyl-CoA. Decanoyl-CoA + FAD <=> trans-Dec-2-enoyl-CoA + FADH2 (R04754, EC 1.3.3.6, 1.3.8.7, 1.3.8.8). Catalysed by acyl-CoA oxidase: NS506_05360; acyl-CoA dehydrogenase: NS506_01180, NS506_01199, NS506_01209, NS506_02531, NS506_03846, NS506_04634, NS506_04828, NS506_05264, NS506_05310; long-chain-acyl-CoA dehydrogenase: NS506_03296, NS506_06072.
(14) trans-Dec-2-enoyl-CoA <=> (S)-Hydroxydecanoyl-CoA. (S)-Hydroxydecanoyl-CoA <=> trans-Dec-2-enoyl-CoA + H2O (R04744, EC 4.2.1.17). Catalysed by enoyl-CoA hydratase: NS506_01422, NS506_05844, NS506_06680, NS506_07230; 3-hydroxyacyl-CoA dehydrogenase / enoyl-CoA hydratase / 3-hydroxybutyryl-CoA epimerase: fadJ.
(15) (S)-Hydroxydecanoyl-CoA <=> 3-Oxodecanoyl-CoA. Reaction R04743. No gene is listed for this step.
(16) 3-Oxodecanoyl-CoA <=> Octanoyl-CoA + Acetyl-CoA. Octanoyl-CoA + Acetyl-CoA <=> CoA + 3-Oxodecanoyl-CoA (R03778, EC 2.3.1.16). Catalysed by acetyl-CoA acyltransferase: fadA, NS506_02090, NS506_04572, NS506_05411, NS506_07383.
(17) Octanoyl-CoA <=> trans-Oct-2-enoyl-CoA. Octanoyl-CoA + FAD <=> trans-Oct-2-enoyl-CoA + FADH2 (R03777, EC 1.3.3.6, 1.3.8.7, 1.3.8.8). Catalysed by acyl-CoA oxidase: NS506_05360; acyl-CoA dehydrogenase: NS506_01180, NS506_01199, NS506_01209, NS506_02531, NS506_03846, NS506_04634, NS506_04828, NS506_05264, NS506_05310; long-chain-acyl-CoA dehydrogenase: NS506_03296, NS506_06072.
(18) trans-Oct-2-enoyl-CoA <=> (S)-3-Hydroxyoctanoyl-CoA. (S)-3-Hydroxyoctanoyl-CoA <=> trans-Oct-2-enoyl-CoA + H2O (R04746, EC 4.2.1.17). Catalysed by enoyl-CoA hydratase: NS506_01422, NS506_05844, NS506_06680, NS506_07230; 3-hydroxyacyl-CoA dehydrogenase / enoyl-CoA hydratase / 3-hydroxybutyryl-CoA epimerase: fadJ.
(19) (S)-3-Hydroxyoctanoyl-CoA <=> 3-Oxooctanoyl-CoA. (S)-3-Hydroxyoctanoyl-CoA + NAD+ <=> 3-Oxooctanoyl-CoA + NADH + H+ (R04745, EC 1.1.1.35). Catalysed by 3-hydroxyacyl-CoA dehydrogenase / enoyl-CoA hydratase / 3-hydroxybutyryl-CoA epimerase: fadJ.
(20) 3-Oxooctanoyl-CoA <=> Hexanoyl-CoA + Acetyl-CoA. Hexanoyl-CoA + Acetyl-CoA <=> CoA + 3-Oxooctanoyl-CoA (R04747, EC 2.3.1.16). Catalysed by acetyl-CoA acyltransferase: fadA, NS506_02090, NS506_04572, NS506_05411, NS506_07383.
(21) Hexanoyl-CoA <=> trans-Hex-2-enoyl-CoA. Hexanoyl-CoA + FAD <=> trans-Hex-2-enoyl-CoA + FADH2 (R04751, EC 1.3.3.6, 1.3.8.7, 1.3.8.8). Catalysed by acyl-CoA oxidase: NS506_05360; acyl-CoA dehydrogenase: NS506_01180, NS506_01199, NS506_01209, NS506_02531, NS506_03846, NS506_04634, NS506_04828, NS506_05264, NS506_05310; long-chain-acyl-CoA dehydrogenase: NS506_03296, NS506_06072.
(22) trans-Hex-2-enoyl-CoA <=> (S)-Hydroxyhexanoyl-CoA. (S)-Hydroxyhexanoyl-CoA <=> trans-Hex-2-enoyl-CoA + H2O (R04749, EC 4.2.1.17). Catalysed by enoyl-CoA hydratase: NS506_01422, NS506_05844, NS506_06680, NS506_07230; 3-hydroxyacyl-CoA dehydrogenase / enoyl-CoA hydratase / 3-hydroxybutyryl-CoA epimerase: fadJ.
(23) (S)-Hydroxyhexanoyl-CoA <=> 3-Oxohexanoyl-CoA. (S)-Hydroxyhexanoyl-CoA + NAD+ <=> 3-Oxohexanoyl-CoA + NADH + H+ (R04748, EC 1.1.1.35). Catalysed by 3-hydroxyacyl-CoA dehydrogenase / enoyl-CoA hydratase / 3-hydroxybutyryl-CoA epimerase: fadJ.
(24) 3-Oxohexanoyl-CoA <=> Butanoyl-CoA + Acetyl-CoA. Acetyl-CoA + Butanoyl-CoA <=> CoA + 3-Oxohexanoyl-CoA (R01177, EC 2.3.1.16, 2.3.1.9). Catalysed by acetyl-CoA C-acetyltransferase: NS506_00918, NS506_01055, NS506_01281, paaJ (NS506_01299), NS506_01302, NS506_01756, NS506_04035, NS506_04048, NS506_04050, NS506_05491, NS506_05493, NS506_07177; acetyl-CoA acyltransferase: fadA, NS506_02090, NS506_04572, NS506_05411, NS506_07383.
(25) Butanoyl-CoA <=> Crotonoyl-CoA. Butanoyl-CoA + FAD <=> FADH2 + Crotonoyl-CoA (R01175, EC 1.3.3.6, 1.3.8.7). Catalysed by acyl-CoA oxidase: NS506_05360; acyl-CoA dehydrogenase: NS506_01180, NS506_01199, NS506_01209, NS506_02531, NS506_03846, NS506_04634, NS506_04828, NS506_05264, NS506_05310.
(26) Crotonoyl-CoA <=> (S)-3-Hydroxybutanoyl-CoA. (S)-3-Hydroxybutanoyl-CoA <=> Crotonoyl-CoA + H2O (R03026, EC 4.2.1.17). Catalysed by enoyl-CoA hydratase: NS506_01422, NS506_05844, NS506_06680, NS506_07230; 3-hydroxyacyl-CoA dehydrogenase / enoyl-CoA hydratase / 3-hydroxybutyryl-CoA epimerase: fadJ.
(27) (S)-3-Hydroxybutanoyl-CoA <=> Acetoacetyl-CoA. (S)-3-Hydroxybutanoyl-CoA + NAD+ <=> Acetoacetyl-CoA + NADH + H+ (R01975, EC 1.1.1.35). Catalysed by 3-hydroxyacyl-CoA dehydrogenase / enoyl-CoA hydratase / 3-hydroxybutyryl-CoA epimerase: fadJ.
(28) Acetoacetyl-CoA <=> Acetyl-CoA. 2 Acetyl-CoA <=> CoA + Acetoacetyl-CoA (R00238, EC 2.3.1.16, 2.3.1.9). Catalysed by acetyl-CoA C-acetyltransferase: NS506_00918, NS506_01055, NS506_01281, paaJ, NS506_01302, NS506_01756, NS506_04035, NS506_04048, NS506_04050, NS506_05491, NS506_05493, NS506_07177; acetyl-CoA acyltransferase: fadA, NS506_02090, NS506_04572, NS506_05411, NS506_07383.

## Citrate cycle (TCA cycle, Krebs cycle) (module M00009, complete in this genome)
(1) Acetyl-CoA + Oxaloacetate <=> Citrate. Citrate + CoA <=> Acetyl-CoA + H2O + Oxaloacetate (R00351, EC 2.3.3.1, 2.3.3.5). Catalysed by citrate synthase: gltA (NS506_06512), NS506_07778, NS506_07781.
(2) Citrate <=> Isocitrate. Citrate <=> cis-Aconitate + H2O (R01325, EC 4.2.1.3). Catalysed by aconitate hydratase: acnA (NS506_04919). Then: Isocitrate <=> cis-Aconitate + H2O (R01900, EC 4.2.1.3). Catalysed by aconitate hydratase: acnA. Alternatively: Citrate <=> Isocitrate (R01324, EC 4.2.1.3). Catalysed by aconitate hydratase: acnA.
(3) Isocitrate <=> 2-Oxoglutarate. Isocitrate + NADP+ <=> Oxalosuccinate + NADPH + H+ (R01899, EC 1.1.1.42). Catalysed by isocitrate dehydrogenase: idh1 (NS506_07396). Then: Oxalosuccinate <=> 2-Oxoglutarate + CO2 (R00268, EC 1.1.1.42). Catalysed by isocitrate dehydrogenase: idh1. Alternatively: Isocitrate + NADP+ <=> 2-Oxoglutarate + CO2 + NADPH + H+ (R00267, EC 1.1.1.42). Catalysed by isocitrate dehydrogenase: idh1.
(4) 2-Oxoglutarate + Enzyme N6-(lipoyl)lysine => [Dihydrolipoyllysine-residue succinyltransferase] S-succinyldihydrolipoyllysine. 2-Oxoglutarate + Thiamin diphosphate <=> 3-Carboxy-1-hydroxypropyl-ThPP + CO2 (R00621, EC 1.2.4.2). Catalysed by multifunctional 2-oxoglutarate metabolism enzyme: NS506_02005. Then: 3-Carboxy-1-hydroxypropyl-ThPP + Enzyme N6-(lipoyl)lysine <=> [Dihydrolipoyllysine-residue succinyltransferase] S-succinyldihydrolipoyllysine + Thiamin diphosphate (R03316, EC 1.2.4.2). Catalysed by multifunctional 2-oxoglutarate metabolism enzyme: NS506_02005. Alternatively: 2-Oxoglutarate + Enzyme N6-(lipoyl)lysine <=> [Dihydrolipoyllysine-residue succinyltransferase] S-succinyldihydrolipoyllysine + CO2 (R01700, EC 1.2.4.2). Catalysed by multifunctional 2-oxoglutarate metabolism enzyme: NS506_02005.
(5) [Dihydrolipoyllysine-residue succinyltransferase] S-succinyldihydrolipoyllysine => Succinyl-CoA + Enzyme N6-(dihydrolipoyl)lysine. Succinyl-CoA + Enzyme N6-(dihydrolipoyl)lysine <=> CoA + [Dihydrolipoyllysine-residue succinyltransferase] S-succinyldihydrolipoyllysine (R02570, EC 2.3.1.61). Catalysed by multifunctional 2-oxoglutarate metabolism enzyme: NS506_02005.
(6) Enzyme N6-(dihydrolipoyl)lysine <=> Enzyme N6-(lipoyl)lysine. Enzyme N6-(dihydrolipoyl)lysine + NAD+ <=> Enzyme N6-(lipoyl)lysine + NADH + H+ (R07618, EC 1.8.1.4). Catalysed by dihydrolipoyl dehydrogenase: pdhD (NS506_00253), NS506_03143.
Alternative to steps 4-5: 2-Oxoglutarate <=> Succinyl-CoA. 2 Reduced ferredoxin + Succinyl-CoA + CO2 + 2 H+ <=> 2 Oxidized ferredoxin + 2-Oxoglutarate + CoA (R01197, EC 1.2.7.11, 1.2.7.3). Catalysed by 2-oxoglutarate/2-oxoacid ferredoxin oxidoreductase subunit alpha: korA (NS506_05539); 2-oxoglutarate/2-oxoacid ferredoxin oxidoreductase subunit beta: korB (NS506_05538).
(7) Succinyl-CoA <=> Succinate. ATP + Succinate + CoA <=> ADP + Orthophosphate + Succinyl-CoA (R00405, EC 6.2.1.5). Catalysed by succinyl-CoA synthetase alpha subunit: mtkB (NS506_01501); succinyl-CoA synthetase beta subunit: sucC (NS506_01500).
(8) Succinate <=> Fumarate. Quinone + Succinate <=> Hydroquinone + Fumarate (R02164, EC 1.3.5.1). Catalysed by succinate dehydrogenase flavoprotein subunit: sdhA (NS506_00532), NS506_01748, NS506_06825, NS506_07350; succinate dehydrogenase iron-sulfur subunit: sdhB (NS506_00533), NS506_01747, NS506_06824, NS506_07351; succinate dehydrogenase cytochrome b subunit: NS506_06826, NS506_07348; succinate dehydrogenase membrane anchor subunit: NS506_07349.
(9) Fumarate <=> (S)-Malate. (S)-Malate <=> Fumarate + H2O (R01082, EC 4.2.1.2). Catalysed by fumarate hydratase, class I: fumA (NS506_05165); fumarate hydratase, class II: aspA (NS506_01841).
(10) (S)-Malate <=> Oxaloacetate. (S)-Malate + NAD+ <=> Oxaloacetate + NADH + H+ (R00342, EC 1.1.1.37). Catalysed by malate dehydrogenase: NS506_05546. Alternatively: (S)-Malate + Quinone <=> Oxaloacetate + Hydroquinone (R00361, EC 1.1.5.4). Catalysed by malate dehydrogenase (quinone): NS506_00033, NS506_04900, NS506_06358.

## Reductive pentose phosphate cycle (Calvin cycle) (module M00165, complete in this genome)
(1) CO2 + D-Ribulose 1,5-bisphosphate <=> 3-Phospho-D-glycerate. D-Ribulose 1,5-bisphosphate + CO2 + H2O <=> 2 3-Phospho-D-glycerate (R00024, EC 4.1.1.39). Catalysed by ribulose-bisphosphate carboxylase large chain: rbcL (NS506_04565); ribulose-bisphosphate carboxylase small chain: rbcS (NS506_04566).
(2) 3-Phospho-D-glycerate <=> 3-Phospho-D-glyceroyl phosphate. ATP + 3-Phospho-D-glycerate <=> ADP + 3-Phospho-D-glyceroyl phosphate (R01512, EC 2.7.2.3). Catalysed by phosphoglycerate kinase: NS506_04155.
(3) 3-Phospho-D-glyceroyl phosphate <=> D-Glyceraldehyde 3-phosphate. D-Glyceraldehyde 3-phosphate + Orthophosphate + NAD+ <=> 3-Phospho-D-glyceroyl phosphate + NADH + H+ (R01061, EC 1.2.1.12). Catalysed by glyceraldehyde 3-phosphate dehydrogenase (phosphorylating): gapA (NS506_03068), NS506_04154.
(4) D-Glyceraldehyde 3-phosphate <=> Glycerone phosphate (R01015, EC 5.3.1.1). Catalysed by triosephosphate isomerase (TIM): tpiA (NS506_04156).
(5) D-Glyceraldehyde 3-phosphate + Glycerone phosphate <=> D-Fructose 1,6-bisphosphate. D-Fructose 1,6-bisphosphate <=> Glycerone phosphate + D-Glyceraldehyde 3-phosphate (R01068, EC 4.1.2.13). Catalysed by fructose-bisphosphate aldolase, class II: fbaA (NS506_01135), NS506_02336.
(6) D-Fructose 1,6-bisphosphate <=> D-Fructose 6-phosphate. D-Fructose 1,6-bisphosphate + H2O <=> D-Fructose 6-phosphate + Orthophosphate (R00762, EC 3.1.3.11). Catalysed by fructose-1,6-bisphosphatase II: glpX (NS506_01840).
(7) D-Fructose 6-phosphate + D-Glyceraldehyde 3-phosphate <=> D-Erythrose 4-phosphate + D-Xylulose 5-phosphate (R01067, EC 2.2.1.1). Catalysed by transketolase: tktA (NS506_04206).
(8) D-Erythrose 4-phosphate + Glycerone phosphate <=> Sedoheptulose 1,7-bisphosphate. Sedoheptulose 1,7-bisphosphate <=> Glycerone phosphate + D-Erythrose 4-phosphate (R01829, EC 4.1.2.13). Catalysed by fructose-bisphosphate aldolase, class II: fbaA, NS506_02336.
(9) From the product of step 7: D-Erythrose 4-phosphate + D-Fructose 6-phosphate <=> Sedoheptulose 7-phosphate + D-Glyceraldehyde 3-phosphate. Sedoheptulose 7-phosphate + D-Glyceraldehyde 3-phosphate <=> D-Erythrose 4-phosphate + D-Fructose 6-phosphate (R08575, EC 2.2.1.2). Catalysed by transaldolase: talA (NS506_04205).
(10) From the product of step 8: Sedoheptulose 1,7-bisphosphate <=> Sedoheptulose 7-phosphate. Reaction R01845. No gene is listed for this step.
(11) Sedoheptulose 7-phosphate + D-Glyceraldehyde 3-phosphate <=> D-Ribose 5-phosphate + D-Xylulose 5-phosphate (R01641, EC 2.2.1.1). Catalysed by transketolase: tktA.
(12) D-Ribose 5-phosphate <=> D-Ribulose 5-phosphate (R01056, EC 5.3.1.6). Catalysed by ribose 5-phosphate isomerase B: rpiB (NS506_05993), NS506_06927.
(13) From the product of step 11: D-Xylulose 5-phosphate <=> D-Ribulose 5-phosphate. D-Ribulose 5-phosphate <=> D-Xylulose 5-phosphate (R01529, EC 5.1.3.1). Catalysed by ribulose-phosphate 3-epimerase: NS506_04136.
(14) D-Ribulose 5-phosphate <=> D-Ribulose 1,5-bisphosphate. ATP + D-Ribulose 5-phosphate <=> ADP + D-Ribulose 1,5-bisphosphate (R01523, EC 2.7.1.19). Catalysed by phosphoribulokinase: prkB (NS506_04569).

## Meromycolic acid biosynthesis, initiation and elongation FAS II (KasA) (module M00885, complete in this genome)
(1) Acetyl-CoA <=> Malonyl-CoA. ATP + Acetyl-CoA + HCO3- <=> ADP + Orthophosphate + Malonyl-CoA (R00742, EC 6.4.1.2). Catalysed by acetyl-CoA carboxylase biotin carboxyl carrier protein: NS506_02122; acetyl-CoA/propionyl-CoA/long-chain acyl-CoA carboxylase, biotin carboxylase, biotin carboxyl carrier protein: NS506_07298; acetyl-CoA/propionyl-CoA carboxylase carboxyl transferase subunit: NS506_02998.
(2) Malonyl-CoA + Acyl-carrier protein <=> Malonyl-[acyl-carrier protein]. Malonyl-CoA + Acyl-carrier protein <=> CoA + Malonyl-[acyl-carrier protein] (R01626, EC 2.3.1.39, 2.3.1.-). Catalysed by [acyl-carrier-protein] S-malonyltransferase: fabD (NS506_03001); fatty acid synthase, bacteria type: NS506_02387.
(3) Long-chain acyl-CoA + Malonyl-[acyl-carrier protein] => Long-chain 3-oxoacyl-[acyl-carrier protein]. Long-chain acyl-CoA + Malonyl-[acyl-carrier protein] <=> Long-chain 3-oxoacyl-[acyl-carrier protein] + CoA + CO2 (R13257, EC 2.3.1.301). Catalysed by mycobacterial beta-ketoacyl-[acyl-carrier protein] synthase III: NS506_00291, NS506_01121, NS506_05990.
(4) From the product of step 2: Long-chain acyl-[acyl-carrier protein] + Malonyl-[acyl-carrier protein] => Long-chain 3-oxoacyl-[acyl-carrier protein]. Long-chain acyl-[acyl-carrier protein] + Malonyl-[acyl-carrier protein] <=> Long-chain 3-oxoacyl-[acyl-carrier protein] + CO2 + Acyl-carrier protein (R13258, EC 2.3.1.293). Catalysed by meromycolic acid 3-oxoacyl-[acyl-carrier protein] synthase I: NS506_02999, NS506_04587, NS506_06033.
(5) Long-chain 3-oxoacyl-[acyl-carrier protein] => Long-chain (3R)-3-hydroxyacyl-[acyl-carrier protein]. Long-chain (3R)-3-hydroxyacyl-[acyl-carrier protein] + NADP+ <=> Long-chain 3-oxoacyl-[acyl-carrier protein] + NADPH + H+ (R13259, EC 1.1.1.-). Catalysed by meromycolic acid 3-oxoacyl-[acyl-carrier protein] reductase: mabA (NS506_04891).
(6) Long-chain (3R)-3-hydroxyacyl-[acyl-carrier protein] => Long-chain trans-2-enoyl-[acyl-carrier protein]. Long-chain (3R)-3-hydroxyacyl-[acyl-carrier protein] <=> Long-chain trans-2-enoyl-[acyl-carrier protein] + H2O (R13260, EC 4.2.1.-). Catalysed by meromycolic acid (3R)-3-hydroxyacyl-[acyl-carrier protein] dehydratase HadAB: phaJ (NS506_00060).
(7) Long-chain trans-2-enoyl-[acyl-carrier protein] => Long-chain acyl-[acyl-carrier protein]. Long-chain acyl-[acyl-carrier protein] + NAD+ <=> Long-chain trans-2-enoyl-[acyl-carrier protein] + NADH + H+ (R13261, EC 1.3.1.118). Catalysed by meromycolic acid enoyl-[acyl-carrier protein] reductase: NS506_04890.
(8) From the product of step 2: Very-long-chain acyl-[acyl-carrier protein] + Malonyl-[acyl-carrier protein] => Very-long-chain 3-oxoacyl-[acyl-carrier protein]. Very-long-chain acyl-[acyl-carrier protein] + Malonyl-[acyl-carrier protein] <=> Very-long-chain 3-oxoacyl-[acyl-carrier protein] + CO2 + Acyl-carrier protein (R13262, EC 2.3.1.293). Catalysed by meromycolic acid 3-oxoacyl-[acyl-carrier protein] synthase I: NS506_02999, NS506_04587, NS506_06033.
(9) Very-long-chain 3-oxoacyl-[acyl-carrier protein] => Very-long-chain (3R)-3-hydroxyacyl-[acyl-carrier protein]. Very-long-chain (3R)-3-hydroxyacyl-[acyl-carrier protein] + NADP+ <=> Very-long-chain 3-oxoacyl-[acyl-carrier protein] + NADPH + H+ (R13263, EC 1.1.1.-). Catalysed by meromycolic acid 3-oxoacyl-[acyl-carrier protein] reductase: mabA.
(10) Very-long-chain (3R)-3-hydroxyacyl-[acyl-carrier protein] => Very-long-chain trans-2-enoyl-[acyl-carrier protein]. Very-long-chain (3R)-3-hydroxyacyl-[acyl-carrier protein] <=> Very-long-chain trans-2-enoyl-[acyl-carrier protein] + H2O (R13264, EC 4.2.1.-). Catalysed by meromycolic acid (3R)-3-hydroxyacyl-[acyl-carrier protein] dehydratase HadAB: phaJ.
(11) Very-long-chain trans-2-enoyl-[acyl-carrier protein] => Very-long-chain acyl-[acyl-carrier protein]. Very-long-chain acyl-[acyl-carrier protein] + NAD+ <=> Very-long-chain trans-2-enoyl-[acyl-carrier protein] + NADH + H+ (R13265, EC 1.3.1.118). Catalysed by meromycolic acid enoyl-[acyl-carrier protein] reductase: NS506_04890.
(12) From the product of step 2: Ultra-long-chain mono-unsaturated acyl-[acyl-carrier protein] + Malonyl-[acyl-carrier protein] <=> Ultra-long-chain mono-unsaturated 3-oxo-fatty acyl-[acyl-carrier protein]. Ultra-long-chain mono-unsaturated acyl-[acyl-carrier protein] + Malonyl-[acyl-carrier protein] <=> Ultra-long-chain mono-unsaturated 3-oxo-fatty acyl-[acyl-carrier protein] + CO2 + Acyl-carrier protein (R13266, EC 2.3.1.293). Catalysed by meromycolic acid 3-oxoacyl-[acyl-carrier protein] synthase I: NS506_02999, NS506_04587, NS506_06033.
(13) Ultra-long-chain mono-unsaturated 3-oxo-fatty acyl-[acyl-carrier protein] <=> Ultra-long-chain mono-unsaturated (3R)-3-hydroxyacyl-[acyl-carrier protein]. Ultra-long-chain mono-unsaturated (3R)-3-hydroxyacyl-[acyl-carrier protein] + NADP+ <=> Ultra-long-chain mono-unsaturated 3-oxo-fatty acyl-[acyl-carrier protein] + NADPH + H+ (R13267, EC 1.1.1.-). Catalysed by meromycolic acid 3-oxoacyl-[acyl-carrier protein] reductase: mabA.
(14) Ultra-long-chain mono-unsaturated (3R)-3-hydroxyacyl-[acyl-carrier protein] <=> Ultra-long-chain mono-unsaturated trans-2-enoyl-[acyl-carrier protein]. Ultra-long-chain mono-unsaturated (3R)-3-hydroxyacyl-[acyl-carrier protein] <=> Ultra-long-chain mono-unsaturated trans-2-enoyl-[acyl-carrier protein] + H2O (R13268, EC 4.2.1.-). Catalysed by meromycolic acid (3R)-3-hydroxyacyl-[acyl-carrier protein] dehydratase HadAB: phaJ.
